L-threonine degradation IV in an organism or community that the file does not name
Subsystem of 370_genome (pavan-kumar-s/community_modelling), a genome-scale metabolic model of an organism or community that the file does not name. It holds 4 reactions and 3 genes.

- L-Threonine -> Acetaldehyde + Glycine in the cytosol. L-threonine acetaldehyde-lyase (glycine-forming) (EC 4.1.2.48, 4.1.2.5), encoded by NODE_1_208668_207646.
- L-Allothreonine <-> Acetaldehyde + Glycine in the cytosol. L-Allothreonine acetaldehyde-lyase (EC 4.1.2.48, 4.1.2.5), encoded by NODE_1_208668_207646.
- NAD + CoA + Acetaldehyde <-> H+ + NADH + Acetyl-CoA in the cytosol. acetaldehyde:NAD+ oxidoreductase (CoA-acetylating) (EC 1.2.1.10), encoded by NODE_2_449815_447221.
- NAD + CoA + Butanal <-> H+ + NADH + Butyryl-CoA in the cytosol. butanal:NAD+ oxidoreductase (CoA-acylating) (EC 1.2.1.57), encoded by NODE_2_449791_447245.